ModelinRefCondition_hpyr (SystemsBioinformatics/cbmpy): Reactions with no subsystem
Organism: an organism or community that the file does not name
47 reactions.

- 0.13211 Digalactosyl-diacylglycerol(n-C16) + 0.009757 Digalactosyl-diacylglycerol(n-C16_1) + 0.00226 Digalactosyl-diacylglycerol(n-C18_0) + 0.002953 Digalactosyl-diacylglycerol(n-C18_1) + 0.002953 Digalactosyl-diacylglycerol(n-C18_1) + 0.033727 Digalactosyl-diacylglycerol(n-C18_2) + 0.073361 Digalactosyl-diacylglycerol(n-C18_3) + 0.000963 Digalactosyl-diacylglycerol(n-C18_3) + 0.00398 Digalactosyl-diacylglycerol(n-C18_4) + 0.192938 1,2-Diacyl-3-beta-D-galactosyl-sn-glycerol (n-C16) + 0.01123 1,2-Diacyl-3-beta-D-galactosyl-sn-glycerol (n-C16_1) + 0.000497 1,2-Diacyl-3-beta-D-galactosyl-sn-glycerol (n-C18_0) + 0.004602 1,2-Diacyl-3-beta-D-galactosyl-sn-glycerol (n-C18_1) + 0.004602 1,2-Diacyl-3-beta-D-galactosyl-sn-glycerol (n-C18_1) + 0.061434 1,2-Diacyl-3-beta-D-galactosyl-sn-glycerol (n-C18_2) + 0.091587 1,2-Diacyl-3-beta-D-galactosyl-sn-glycerol (n-C18_3) + 0.00046 1,2-Diacyl-3-beta-D-galactosyl-sn-glycerol (n-C18_3) + 0.002761 1,2-Diacyl-3-beta-D-galactosyl-sn-glycerol (n-C18_4) + 0.05087 Phosphatidylglycerol (dihexadecanoyl, n-C16_0) + 0.000867 Phosphatidylglycerol (dihexadec-9-enoyl, n-C16_1) + 0.001744 Phosphatidylglycerol (dioctadecanoyl, n-C18_0) + 0.003246 Phosphatidylglycerol (dioctadec-9-enoyl, n-C18_1) + 0.003246 Phosphatidylglycerol (dioctadec-enoyl, n-C18_1) + 0.032967 Phosphatidylglycerol (dioctadec-9-12-dienoyl, n-C18_2) + 6e-06 Phosphatidylglycerol (dioctadec-6-9-12-trienoyl, n-C18_3) + 0.008236 Phosphatidylglycerol (dioctadec-9-12-15-trienoyl, n-C18_3) + 6e-06 Phosphatidylglycerol (dioctadec-6-9-12-15-tetraenoyl, n-C18_4) + 0.151958 Sulfoquinovosyldiacylglycerol (n-C16_0) + 0.017555 Sulfoquinovosyldiacylglycerol (n-C16_1) + 0.003336 Sulfoquinovosyldiacylglycerol (n-C18_0) + 0.01952 Sulfoquinovosyldiacylglycerol (n-C18_1) + 0.01952 Sulfoquinovosyldiacylglycerol (n-C18_1) + 0.051887 Sulfoquinovosyldiacylglycerol (n-C18_2) + 0.001606 Sulfoquinovosyldiacylglycerol (n-C18_3) + 0.002224 Sulfoquinovosyldiacylglycerol (n-C18_3) + 6e-06 Sulfoquinovosyldiacylglycerol (n-C18_4) => Biomass Lipid in the cytosol. BiomassLipid, no gene assigned.
- 4.60008 Biomass Protein [cytosol] + 0.100827 Biomass DNA [cytosol] + 0.530238 Biomass RNA [cytosol] + 0.025228 Biomass Peptidoglycan [periplasm] + 0.025228 Biomass LPS [cytosol] + 0.157195 Biomass Lipid [cytosol] + 0.0684302 Biomass Soluble Pool [cytosol] + 0.232742 Biomass Ion [cytosol] + 0.0109472 Biomass Pigment [cytosol] + 16.8801 ATP [cytosol] + 12.28 H2O [cytosol] => 16.8801 ADP [cytosol] + 16.8801 H+ [cytosol] + 16.8725 Phosphate [cytosol]. BiomassMixo, no gene assigned.
- 4.60008 Biomass Protein [cytosol] + 0.100827 Biomass DNA [cytosol] + 0.530238 Biomass RNA [cytosol] + 0.025228 Biomass Peptidoglycan [periplasm] + 0.025228 Biomass LPS [cytosol] + 0.157195 Biomass Lipid [cytosol] + 0.0684302 Biomass Soluble Pool [cytosol] + 0.232742 Biomass Ion [cytosol] + 0.0109472 Biomass Pigment [cytosol] + 17.7001 ATP [cytosol] + 13.1 H2O [cytosol] => 17.7001 ADP [cytosol] + 17.7001 H+ [cytosol] + 17.6925 Phosphate [cytosol]. BiomassHetero, no gene assigned.
- 4.60008 Biomass Protein [cytosol] + 0.100827 Biomass DNA [cytosol] + 0.530238 Biomass RNA [cytosol] + 0.025228 Biomass Peptidoglycan [periplasm] + 0.025228 Biomass LPS [cytosol] + 0.157195 Biomass Lipid [cytosol] + 0.0684302 Biomass Soluble Pool [cytosol] + 0.232742 Biomass Ion [cytosol] + 0.0109472 Biomass Pigment [cytosol] + 0.21031 Biomass Glycogen [cytosol] + 31.8401 ATP [cytosol] + 27.24 H2O [cytosol] => 31.8401 ADP [cytosol] + 31.8401 H+ [cytosol] + 31.8325 Phosphate [cytosol]. BiomassAuto, no gene assigned.
- Glycogen => Biomass Glycogen in the cytosol. BiomassGlycogen, no gene assigned.
- S-Adenosyl-L-methionine + DNA => H+ + S-Adenosyl-L-homocysteine + DNA 5-methylcytosine in the cytosol. DNA (cytosine-5-)-methyltransferase, no gene assigned.
- H+ + NADH + Hydroxypyruvate => NAD+ + (R)-Glycerate in the cytosol. hydroxypyruvate reductase (NADH), no gene assigned.
- NAD+ + H2O + Acetaldehyde <=> 2 H+ + NADH + Acetate in the cytosol. aldehyde dehydrogenase (acetaldehyde, NAD), no gene assigned.
- L-Glutamate + N2-Acetyl-L-ornithine <=> N-Acetyl-L-glutamate + Ornithine in the cytosol. ornithine transacetylase reversible, no gene assigned.
- dTDPglucose <=> dTDPgalactose in the cytosol. MNXR6118, no gene assigned.
- CTP + D-Glucose 1-phosphate + H+ => CDPglucose + Diphosphate in the cytosol. MNXR33817, no gene assigned.
- H+ + NADPH + (S)-2-Acetolactate => NADP+ + (R)-2,3-Dihydroxy-3-methylbutanoate in the cytosol. acetohydroxy acid isomeroreductase, no gene assigned.
- ATP + Acetyl-CoA + Bicarbonate <=> ADP + H+ + Malonyl-CoA + Phosphate in the cytosol. acetyl-CoA carboxylase, reversible reaction, no gene assigned.
- 0.309673 Chlorophyll a + 0.0032588 5-Methyltetrahydrofolate + 0.000782257 Undecaprenyl diphosphate + 0.0985574 Spermidine + 0.0240303 Phylloquinone + 0.00143602 Succinyl-CoA + 0.00326318 5,10-Methylenetetrahydrofolate + 0.0032588 Reduced glutathione + 0.0032588 Heme O + 0.0032588 Heme A + 0.00326362 Protoheme + 0.00326318 FAD + 0.0032588 S-Adenosyl-L-methionine + 0.000652738 NADH + 0.0261098 NAD+ + 0.0048955 NADPH + 0.00163188 NADP+ + 0.00407715 Acetyl-CoA + 0.000456918 Malonyl-CoA + 0.00244775 CoA + 0.00326362 Riboflavin + 0.0032588 Adenosylcobalamin + 0.486189 Putrescine + 0.0032588 10-Formyltetrahydrofolate + 0.00326362 5,6,7,8-Tetrahydrofolate + 0.0032588 chorismate => Biomass Soluble Pool in the cytosol. BiomassSolubleP, no gene assigned.
- 2 Acetyl-CoA => Acetoacetyl-CoA + CoA in the cytosol. B-ketotiolase, no gene assigned.
- ATP + Thiamin monophosphate <=> ADP + Thiamine diphosphate in the cytosol. thiamine-phosphate kinase, no gene assigned.
- 5-Guanidino-2-oxopentanoate => 4-Guanidinobutanal + CO2 in the cytosol. MNXR7081, no gene assigned.
- 1-(5-Phosphoribosyl)-5-[(5-phosphoribosylamino)methylideneamino]imidazole-4-carboxamide => 5-[(5-phospho-1-deoxyribulos-1-ylamino)methylideneamino]-1-(5-phosphoribosyl)imidazole-4-carboxamide in the cytosol. 1-(5-phosphoribosyl)-5-[(5-phosphoribosylamino)methylideneamino)imidazole-4-carboxamide isomerase (irreversible), no gene assigned.
- 2 H+ + 2 Reduced ferredoxin + Oxidized thioredoxin => 2 Oxidized ferredoxin + Reduced thioredoxin in the cytosol. ferredoxin_thioredoxin reductase (EC 1.8.7.2), no gene assigned.
- R-Acetoin + NADPH + H+ <=> NADP+ + butane-2,3-diol in the cytosol. 23BDD, no gene assigned.
- H+ + NADPH + (S)-2-Aceto-2-hydroxybutanoate => NADP+ + (R)-2,3-Dihydroxy-3-methylpentanoate in the cytosol. ketol-acid reductoisomerase (2-Aceto-2-hydroxybutanoate), no gene assigned.
- 5,10-Methenyltetrahydrofolate + N1-(5-Phospho-D-ribosyl)glycinamide + H2O => 2 H+ + 5,6,7,8-Tetrahydrofolate + N2-Formyl-N1-(5-phospho-D-ribosyl)glycinamide in the cytosol. MNXR15637, no gene assigned.
- H2O + L-Glutamate + H+ + 2,3,4,5-Tetrahydrodipicolinate => LL-2,6-Diaminoheptanedioate + 2-Oxoglutarate in the cytosol. MNXR33992, no gene assigned.
- Citrate <=> H2O + cis-Aconitate in the cytosol. ACONT1, no gene assigned.
- cis-Aconitate + H2O <=> Isocitrate in the cytosol. ACONT2, no gene assigned.
- H+ + NADPH + 3-Dehydroshikimate => NADP+ + Shikimate in the cytosol. shikimate dehydrogenase, no gene assigned.
- NAD+ + Glycolate => H+ + NADH + Glyoxylate in the cytosol. Glycolate oxidase (nadh), no gene assigned.
- L-Alanine + Glyoxylate <=> Pyruvate + Glycine in the cytosol. serine-glyoxilate aminotransferase(2), no gene assigned.
- 0.0849442 L-Alanine + 0.050423 L-Arginine + 0.0405602 L-Asparagine + 0.050323 L-Aspartate + 0.00996374 L-Cysteine + 0.0556556 L-Glutamine + 0.0605881 L-Glutamate + 0.0738726 Glycine + 0.018619 L-Histidine + 0.0628011 L-Isoleucine + 0.114131 L-Leucine + 0.0418688 L-Lysine + 0.0196255 L-Methionine + 0.040158 L-Phenylalanine + 0.0513274 L-Proline + 0.0580707 L-Serine + 0.0549512 L-Threonine + 0.0154991 L-Tryptophan + 0.0291865 L-Tyrosine + 0.0674315 L-Valine + 4.32 ATP + 4.32 H2O => 4.32 ADP + 4.32 Phosphate + 4.32 H+ + Biomass Protein in the cytosol. BiomassProtein, no gene assigned.
- H+ + NADH + Pyruvate + Ammonium => NAD+ + H2O + L-Alanine in the cytosol. L-alanine dehydrogenase, no gene assigned.
- acyl carrier protein + Acetyl-CoA <=> CoA + Acetyl-ACP in the cytosol. Acetyl-CoA ACP transacylase, no gene assigned.
- D-Glucose 6-phosphate <=> D-Fructose 6-phosphate in the cytosol. Glucose-6-phosphate isomerase (2), no gene assigned.
- H+ + NADPH + Protochlorophyllide => NADP+ + Chlorophyllide a in the cytosol. protochlorophyllide oxidoreductase, no gene assigned.
- 0.726986 potassium + 0.0488094 Ammonium + 0.0325395 magnesium + 0.0193863 Calcium + 0.0292857 Fe2+ + 0.0292857 Fe3+ + 0.0129242 Cu2+ + 0.0130144 Mn2+ + 0.0130157 Molybdate + 0.0130157 Co2+ + 0.0129242 Zinc + 0.0162712 Sulfate + 0.0162712 Phosphate + 0.0162712 Sodium => Biomass Ion in the cytosol. BiomassIon, no gene assigned.
- O2 + (S)-Dihydroorotate <=> Hydrogen peroxide + Orotate in the cytosol. dihydoorotic acid dehydrogenase, no gene assigned.
- ATP + L-Threonine => ADP + H+ + L-Threonine O-3-phosphate in the cytosol. threonine-phosphate synthase, no gene assigned.
- Phosphoenolpyruvate + Shikimate 5-phosphate => Phosphate + 5-O-(1-Carboxyvinyl)-3-phosphoshikimate in the cytosol. 3-phosphoshikimate 1-carboxyvinyltransferase, irreversible, no gene assigned.
- 0.260952 dATP + 0.23825 dCTP + 0.238944 dGTP + 0.261854 dTTP + 3.36 ATP + 3.36 H2O => 3.36 ADP + 3.36 Phosphate + 3.36 H+ + Diphosphate + Biomass DNA in the cytosol. BiomassDNA, no gene assigned.
- H2O + L-Arginine => Ammonium + L-Citrulline in the cytosol. L-Arginine deiminase, no gene assigned.
- 2.66686 ATP + 0.259035 UTP + 0.234046 CTP + 0.250058 GTP + 2.41 H2O => 2.41 ADP + 2.41 Phosphate + 2.41 H+ + Diphosphate + Biomass RNA in the cytosol. BiomassRNA, no gene assigned.
- Hydrogen sulfide + O Acetyl L homoserine => H+ + Acetate + L-Homocysteine in the cytosol. O-Acetyl-L-homoserine acetate-lyase (adding methanethiol), no gene assigned.
- Lipid A Disaccharide => Biomass LPS in the cytosol. BiomassLPS, no gene assigned.
- NAD+ + 3-Hydroxy-2-methylpropanoate => H+ + NADH + (S)-Methylmalonate semialdehyde in the cytosol. 3-hydroxyisobutyrate dehydrogenase, no gene assigned.
- 0.147453 gamma-Carotene + 0.31261 beta-Carotene + 0.265419 Zeaxanthin + 0.230031 Echinenone + 0.00132253 gamma-Tocopherol + 0.0240463 alpha-Tocopherol + 0.0204399 delta-Tocopherol + 0.00132253 beta-Tocopherol => Biomass Pigment in the cytosol. BiomassPigment, no gene assigned.
- ATP + dAMP <=> ADP + dADP in the cytosol. deoxyadenylate kinase, no gene assigned.
- NAD+ + Phosphate + Glyceraldehyde 3-phosphate => H+ + NADH + 3-Phospho-D-glyceroyl phosphate in the cytosol. glyceraldehyde-3-phosphate dehydrogenase, no gene assigned.
- ATP + CO2 + 7,8-Diaminononanoate <=> ADP + 3 H+ + Phosphate + Dethiobiotin in the cytosol. dethiobiotin synthase, no gene assigned.